Methionine Metabolism in Bacillus subtilis subsp. subtilis str. 168
Subsystem of bh1_transposed_filled_constrained (YahyaFarooqi/AntiGEM), a genome-scale metabolic model of Bacillus subtilis subsp. subtilis str. 168. It holds 7 reactions and 6 genes.
The model file names no subsystems; reactions are grouped by the subsystem or pathway that their identifiers have in BiGG, VMH, KEGG or MetaCyc, so a group may be only a fragment of its pathway.

1. Cytosine 5 methyltransferase (CYTOM), EC 2.1.1.37
   S-Adenosyl-L-methionine + Cytosine ⇌ 5-Methylcytosine + S-Adenosyl-L-homocysteine + H+  (cytosol)
   Genes: mtbP

2. Homoserine O-succinyltransferase (HSST), EC 2.3.1.46
   L-Homoserine + Succinyl-CoA ⇌ CoA + O-Succinyl-L-homoserine  (cytosol)
   Genes: metAA

3. O succinylhomoserine lyase  H2S (SHSL2), EC 2.5.1.48, 2.5.1.-
   Hydrogen sulfide + O-Succinyl-L-homoserine → L-Homocysteine + Succinate  (cytosol)
   Genes: metI

4. Cystathionine beta synthase (CYSTS), EC 4.2.1.22
   L-Homocysteine + L-Serine → L-Cystathionine + H2O  (cytosol)
   Genes: mccA

5. Cystathionine g lyase (CYSTGL), EC 4.4.1.1
   L-Cystathionine + H2O → 2-Oxobutanoate + L-Cysteine + Ammonium  (cytosol)
   Genes: mccB

6. Methionine synthase (METS), EC 2.1.1.13
   5-Methyltetrahydrofolate + L-Homocysteine → H+ + L-Methionine + 5,6,7,8-Tetrahydrofolate  (cytosol)
   Genes: metE

7. O succinylhomoserine lyase  elimination   reversible (SHSL4r), EC 4.2.99.9, 2.5.1.48
   H2O + O-Succinyl-L-homoserine → 2-Oxobutanoate + H+ + Ammonium + Succinate  (cytosol)
   Genes: metI